AGORA2 Streptococcus agalactiae GB00202: Reactions with no subsystem
Organism: Streptococcus agalactiae GB00202
13 reactions and 18 genes.

1. ATP synthase (four protons for one ATP), EC 3.6.3.14
   ADP [cytosol] + 4 H+ [extracellular space] + phosphate [cytosol] -> ATP [cytosol] + H2O [cytosol] + 3 H+ [cytosol]
   Genes: SAG0315_RS112870 and SAG0315_RS112865 and unknown gene and SAG0315_RS112860 and (WP_000068054.1 or SAG0315_RS112880) and unknown genes and SAG0315_RS112875

2. cytochrome oxidase bd (ubiquinol-8: 2 protons), EC 1.10.3.14
   2 H+ [cytosol] + 0.5 O2 [cytosol] + Ubiquinol-8 [cytosol] -> H2O [cytosol] + 2 H+ [extracellular space] + Ubiquinone-8 [cytosol]
   Genes: 1154906.3.609.peg or 1154906.3.610.peg

3. flavin reductase (NAD), EC 1.5.1.36, 1.5.1.41
   H+ + NADH + Riboflavin -> NAD+ + Reduced riboflavin  (cytosol)
   Genes: SAG0315_RS115410

4. ferredoxin oxidoreductase, EC 1.18.1.2
   Reduced ferredoxin + NADP+ <-> Oxidized ferredoxin + H+ + NADPH  (cytosol)
   Genes: WP_001044158.1

5. hydrogenase (ubiquinone-8: 2 protons), EC 1.12.99.6
   Hydrogen [cytosol] + 2 H+ [cytosol] + Ubiquinone-8 [cytosol] -> 2 H+ [extracellular space] + Ubiquinol-8 [cytosol]
   Genes: unknown genes and (SAG0315_RS117505 or WP_000151500.1) and unknown genes

6. NADH dehydrogenase (ubiquinone-8 ), EC 1.6.5.3
   H+ + NADH + Ubiquinone-8 -> NAD+ + Ubiquinol-8  (cytosol)
   Genes: WP_000659009.1 or SAG0315_RS117500 or SAG0315_RS112355 or QOR44_RS02615

7. NADH dehydrogenase (ubiquinone-8 & 3.5 protons), EC 1.6.5.3
   4.5 H+ [cytosol] + NADH [cytosol] + Ubiquinone-8 [cytosol] -> 3.5 H+ [extracellular space] + NAD+ [cytosol] + Ubiquinol-8 [cytosol]
   Genes: nox or WP_000137253.1

8. NADH dehydrogenase (demethylmenaquinone-8 & 2.8 protons), EC 1.6.5.3
   2-Demethylmenaquinone 8 [cytosol] + 3.8 H+ [cytosol] + NADH [cytosol] -> 2-Demethylmenaquinol 8 [cytosol] + 2.8 H+ [extracellular space] + NAD+ [cytosol]
   Genes: nox or WP_000137253.1

9. NADH dehydrogenase (demethylmenaquinone-8 & 0 protons), EC 1.6.5.3
   2-Demethylmenaquinone 8 + H+ + NADH -> 2-Demethylmenaquinol 8 + NAD+  (cytosol)
   Genes: SAG0315_RS117500 or WP_000659009.1 or SAG0315_RS112355 or QOR44_RS02615

10. cytochrome oxidase bd (menaquinol-8: 2 protons), EC 1.10.3.12
   2 H+ [cytosol] + Menaquinol 8 [cytosol] + 0.5 O2 [cytosol] -> H2O [cytosol] + 2 H+ [extracellular space] + Menaquinone 8 [cytosol]
   Genes: 1154906.3.609.peg or 1154906.3.610.peg

11. NADH dehydrogenase (menaquinone-8 & 0 protons), EC 1.6.5.3
   H+ + Menaquinone 8 + NADH -> Menaquinol 8 + NAD+  (cytosol)
   Genes: QOR44_RS02615 or SAG0315_RS112355 or WP_000659009.1 or SAG0315_RS117500

12. NADH dehydrogenase (menaquinone-8 & 2 protons), EC 1.6.5.3
   3 H+ [cytosol] + Menaquinone 8 [cytosol] + NADH [cytosol] -> 2 H+ [extracellular space] + Menaquinol 8 [cytosol] + NAD+ [cytosol]
   Genes: WP_000137253.1 or nox

13. bio1
   0.0079397 10-Formyltetrahydrofolate + 0.0079397 2-Demethylmenaquinone 8 + 0.0079397 5-Methyltetrahydrofolate + 0.0079397 acyl carrier protein + 0.0018061 Peptidoglycan polymer (n subunits) + 0.0079397 Adenosylcobalamin + 0.0018061 Anteisoheptadecanoyllipoteichoic acid (n=24), linked, unsubstituted + 0.0018061 Anteisoheptadecanoyllipoteichoic acid (n=24), linked, N-acetyl-D-glucosamine + 0.0018061 Anteisoheptadecanoyllipoteichoic acid (n=24), linked, D-alanine substituted + 0.0018061 Anteisoheptadecanoyllipoteichoic acid (n=24), linked, glucose substituted + 0.26756 L-alanine + 0.0079397 S-Adenosyl-L-methionine + 0.1934 L-arginine + 0.14833 L-asparagine + 0.14833 L-aspartate + 41.2914 ATP + 0.0079397 calcium(2+) + 0.0079397 Chloride + 0.0085871 cardiolipin (tetraoctadecanoyl, n-C18:0) + 0.0085871 cardiolipin (14-methyl-hexadecanoyl, anteiso-C17) + 0.0085871 cardiolipin (15-methyl-hexadecanoyl, iso-C17) + 0.0079397 CoA + 0.0079397 Co2+ + 0.026124 CTP + 0.0079397 Cu2+ + 0.056954 L-cysteine + 0.01739 dATP + 0.0094877 dCTP + 0.0094877 dGTP + DNA replication + 0.01739 dTTP + 0.0079397 FAD + 0.0079397 Fe2+ + 0.0079397 Fe3+ + 0.261 L-glutamine + 0.261 L-glutamate + 0.40933 Glycine + 0.0018061 glycerol teichoic acid (n=45), linked, unsubstituted + 0.0018061 glycerol teichoic acid (n=45), linked, D-ala substituted + 0.0018061 glycerol teichoic acid (n=45), linked, glucose substituted + 0.0079397 Reduced glutathione + 0.042403 GTP + 41.257 H+ + 0.081948 L-histidine + 0.0018061 Isoheptadecanoyllipoteichoic acid (n=24), linked, unsubstituted + 0.0018061 Isoheptadecanoyllipoteichoic acid (n=24), linked, N-acetyl-D-glucosamine + 0.0018061 Isoheptadecanoyllipoteichoic acid (n=24), linked, D-alanine substituted + 0.0018061 Isoheptadecanoyllipoteichoic acid (n=24), linked, glucose substituted + 0.27043 L-isoleucine + 0.0079397 potassium + 0.34746 L-leucine + 0.3237 L-lysine + 0.1135 L-methionine + 0.0079397 magnesium + 0.0079397 Mn2+ + 0.0079397 Menaquinone 8 + 0.0079397 NAD+ + 0.0079397 NADP+ + 0.0085871 phosphatidylethanolamine (dioctadecanoyl, n-C18:0) + 0.0085871 Phosphatidylethanolamine (14-methyl-hexadecanoyl, anteiso-C17) + 0.0085871 Phosphatidylethanolamine (15-methyl-hexadecanoyl, iso-C17) + 0.0085871 Phosphatidylglycerol (dioctadecanoyl, n-C18:0) + 0.0085871 Phosphatidylglycerol (14-methyl-hexadecanoyl, anteiso-C17) + 0.0085871 Phosphatidylglycerol (15-methyl-hexadecanoyl, iso-C17) + 0.17619 L-phenylalanine + 0.0079397 Protoheme + 0.16103 L-proline + Protein biosynthesis + 0.0079397 Putrescine + 0.0079397 Pyridoxal 5-phosphate + 0.0079397 Ubiquinone-8 + 0.0079397 Riboflavin + RNA transcription + 0.21675 L-serine + 0.0079397 Siroheme + 0.0079397 sulfate + 0.0079397 Spermidine + 0.0018061 Stearoyllipoteichoic acid (n=24), linked, unsubstituted + 0.0018061 Stearoyllipoteichoic acid (n=24), linked, N-acetyl-D-glucosamine + 0.0018061 Stearoyllipoteichoic acid (n=24), linked, D-alanine substituted + 0.0018061 Stearoyllipoteichoic acid (n=24), linked, glucose substituted + 0.0018061 minor teichoic acid (acetylgalactosamine glucose phosphate, n=30) + 0.0079397 5,6,7,8-Tetrahydrofolate + 0.0079397 Thiamine diphosphate + 0.18684 L-threonine + 0.054496 L-tryptophan + 0.11104 L-tyrosine + 0.0018061 Undecaprenyl diphosphate + 0.028225 UTP + 0.30772 L-valine + 0.0079397 Zinc -> 0.0072242 Peptidoglycan polymer (n-1 subunits) + 41.257 ADP + 0.0079397 apoprotein + Produced biomass + 0.0079397 Cobinamide + 0.0079397 5,6-Dimethylbenzimidazole + 45.354 H2O + 41.2491 phosphate + 0.1849 Diphosphate  (cytosol)